A KEGG organism pathway
Organism: Pedobacter sp. PACM 27299 (Prokaryotes > Bacteria > Bacteroidota > Pedobacter)
Genes are placed on KEGG's reference pathway by orthology. The organism may not use every step.

Reactions:
  3-Hydroxy-3-(4-methylpent-3-en-1-yl)glutaryl-CoA => 7-Methyl-3-oxo-6-octenoyl-CoA. 3-Hydroxy-3-(4-methylpent-3-en-1-yl)glutaryl-CoA <=> 7-Methyl-3-oxo-6-octenoyl-CoA + Acetate (R08090, EC 4.1.3.4). Catalysed by hydroxymethylglutaryl-CoA lyase: AQ505_20915.
  7-Methyl-3-oxo-6-octenoyl-CoA => 5-Methylhex-4-enoyl-CoA. 7-Methyl-3-oxo-6-octenoyl-CoA + CoA <=> 5-Methylhex-4-enoyl-CoA + Acetyl-CoA (R08091, EC 2.3.1.16). Catalysed by acetyl-CoA acyltransferase: AQ505_02890.
  5-Methyl-3-oxo-4-hexenoyl-CoA => 3-Methylcrotonyl-CoA. 5-Methyl-3-oxo-4-hexenoyl-CoA + CoA <=> 3-Methylcrotonyl-CoA + Acetyl-CoA (R08095, EC 2.3.1.16). Catalysed by acetyl-CoA acyltransferase: AQ505_02890.

Name of this pathway: Pinene, camphor and geraniol degradation - Pedobacter sp. PACM 27299
KEGG pathway pep00907
Class: Metabolism > Metabolism of terpenoids and polyketides
